Fatty acid biosynthesis in Nitratidesulfovibrio vulgaris DP4
Subsystem of Desulfovibrio_1 (cgj-tang/MAMBO_MCMC_run), a genome-scale metabolic model of Nitratidesulfovibrio vulgaris DP4. It holds 26 reactions and 12 genes.
The model file names no subsystems; reactions are grouped by the subsystem or pathway that their identifiers have in BiGG, VMH, KEGG or MetaCyc, so a group may be only a fragment of its pathway.

1. Dodecanoyl acyl carrier protein malonyl CoA C acyltransferasedecarboxylating oxoacyl and enoyl reducing (rxn05324_c0), EC 1.3.1.9, 2.3.1.86
   NADH + 2 H+ + (2E)-Dodecenoyl-[acp] -> NAD + Dodecanoyl-ACP  (cytosol_0)
   Genes: fig|391774.8.peg.2407

2. dodecanoyl acyl carrier protein malonyl acyl carrier protein C acyltransferase decarboxylating (rxn05345_c0), EC 2.3.1.179, 2.3.1.180, 2.3.1.41
   Dodecanoyl-ACP + Malonyl-acyl-carrierprotein- -> CO2 + 3-oxotetradecanoyl-acp + ACP  (cytosol_0)
   Genes: ((fig|391774.8.peg.2064) and ((fig|391774.8.peg.2067) or (fig|391774.8.peg.869))) or (fig|391774.8.peg.1448)

3. 3R 3 Hydroxytetradecanoyl acyl carrier protein NADP oxidoreductase (rxn05342_c0), EC 1.1.1.100, 2.3.1.85, 2.3.1.86
   NADP + HMA <-> NADPH + 3-oxotetradecanoyl-acp  (cytosol_0)
   Genes: (fig|391774.8.peg.404) or (fig|391774.8.peg.871) or (fig|391774.8.peg.2065)

4. Acyl carrier protein acetyltransferase (rxn05458_c0)
   CoA + H+ + hexadecanoyl-acp <-> Palmitoyl-CoA + ACP  (cytosol_0)
   Genes: fig|391774.8.peg.2026

5. Malonyl CoA acyl carrier protein S malonyltransferase (rxn05465_c0), EC 2.3.1.39, 2.3.1.85, 2.3.1.86
   H+ + Malonyl-CoA + ACP <-> CoA + Malonyl-acyl-carrierprotein-  (cytosol_0)
   Genes: fig|391774.8.peg.2026

6. butyryl acyl carrier protein malonyl acyl carrier protein C acyltransferase decarboxylating (rxn05346_c0), EC 2.3.1.179, 2.3.1.180, 2.3.1.41
   Butyryl-ACP + Malonyl-acyl-carrierprotein- -> CO2 + 3-Oxohexanoyl-[acp] + ACP  (cytosol_0)
   Genes: (((fig|391774.8.peg.869) or (fig|391774.8.peg.2067)) and (fig|391774.8.peg.2064)) or (fig|391774.8.peg.1448)

7. (3R)-3-Hydroxyhexanoyl-[acyl-carrier-protein]:NADP+ oxidoreductase (rxn05337_c0), EC 1.1.1.100, 2.3.1.85, 2.3.1.86
   NADP + D-3-Hydroxyhexanoyl-[acp] <-> NADPH + 3-Oxohexanoyl-[acp]  (cytosol_0)
   Genes: (fig|391774.8.peg.871) or (fig|391774.8.peg.404) or (fig|391774.8.peg.2065)

8. acetyl-CoA:[acyl-carrier-protein] S-acetyltransferase (rxn05349_c0), EC 2.3.1.179, 2.3.1.180, 2.3.1.38
   Acetyl-CoA + ACP <-> CoA + Acetyl-ACP  (cytosol_0)
   Genes: (fig|391774.8.peg.2064) and ((fig|391774.8.peg.2067) or (fig|391774.8.peg.869))

9. Acyl acyl carrier protein malonyl acyl carrier protein C acyltransferase decarboxylating (rxn05347_c0), EC 2.3.1.179, 2.3.1.180, 2.3.1.41
   Malonyl-acyl-carrierprotein- + Acetyl-ACP -> CO2 + Acetoacetyl-ACP + ACP  (cytosol_0)
   Genes: (((fig|391774.8.peg.2067) or (fig|391774.8.peg.869)) and (fig|391774.8.peg.2064)) or (fig|391774.8.peg.1448)

10. (3R)-3-Hydroxybutanoyl-[acyl-carrier protein]:NADP+ oxidoreductase (rxn05339_c0), EC 1.1.1.100, 2.3.1.85, 2.3.1.86
   NADP + (R)-3-Hydroxybutanoyl-[acyl-carrier protein] <-> NADPH + Acetoacetyl-ACP  (cytosol_0)
   Genes: (fig|391774.8.peg.871) or (fig|391774.8.peg.404) or (fig|391774.8.peg.2065)

11. hexanoyl acyl carrier protein malonyl acyl carrier protein C acyltransferase decarboxylating (rxn05350_c0), EC 2.3.1.179, 2.3.1.180, 2.3.1.41
   H+ + Hexanoyl-ACP + Malonyl-acyl-carrierprotein- -> CO2 + 3-oxooctanoyl-acp + ACP  (cytosol_0)
   Genes: (((fig|391774.8.peg.869) or (fig|391774.8.peg.2067)) and (fig|391774.8.peg.2064)) or (fig|391774.8.peg.1448)

12. (3R)-3-Hydroxyoctanoyl-[acyl-carrier-protein]:NADP+ oxidoreductase (rxn05341_c0), EC 1.1.1.100, 2.3.1.85, 2.3.1.86
   NADP + (R)-3-Hydroxyoctanoyl-[acyl-carrier protein] <-> NADPH + H+ + 3-oxooctanoyl-acp  (cytosol_0)
   Genes: (fig|391774.8.peg.2065) or (fig|391774.8.peg.871) or (fig|391774.8.peg.404)

13. Decanoyl acyl carrier protein malonyl acyl carrier protein C acyltransferase decarboxylating (rxn05348_c0), EC 2.3.1.179, 2.3.1.180, 2.3.1.41
   Decanoyl-ACP + Malonyl-acyl-carrierprotein- -> CO2 + 3-oxododecanoyl-acp + ACP  (cytosol_0)
   Genes: ((fig|391774.8.peg.2064) and ((fig|391774.8.peg.869) or (fig|391774.8.peg.2067))) or (fig|391774.8.peg.1448)

14. (3R)-3-Hydroxydodecanoyl-[acyl-carrier-protein]:NADP+ oxidoreductase (rxn05340_c0), EC 1.1.1.100, 2.3.1.85, 2.3.1.86
   NADP + D-3-Hydroxydodecanoyl-[acp] <-> NADPH + 3-oxododecanoyl-acp  (cytosol_0)
   Genes: (fig|391774.8.peg.871) or (fig|391774.8.peg.404) or (fig|391774.8.peg.2065)

15. Tetradecanoyl acyl carrier protein malonyl acyl carrier protein C acyltransferase decarboxylating (rxn05344_c0), EC 2.3.1.179, 2.3.1.180, 2.3.1.41
   Myristoyl-ACP + Malonyl-acyl-carrierprotein- -> CO2 + 3-oxohexadecanoyl-acp + ACP  (cytosol_0)
   Genes: (((fig|391774.8.peg.869) or (fig|391774.8.peg.2067)) and (fig|391774.8.peg.2064)) or (fig|391774.8.peg.1448)

16. (3R)-3-Hydroxypalmitoyl-[acyl-carrier-protein]:NADP+ oxidoreductase (rxn05336_c0), EC 1.1.1.100, 2.3.1.85, 2.3.1.86
   NADP + R-3-hydroxypalmitoyl-acyl-carrierprotein- <-> NADPH + 3-oxohexadecanoyl-acp  (cytosol_0)
   Genes: (fig|391774.8.peg.871) or (fig|391774.8.peg.404) or (fig|391774.8.peg.2065)

17. Octanoyl acyl carrier protein malonyl acyl carrier protein C acyltransferase decarboxylating (rxn05343_c0), EC 2.3.1.179, 2.3.1.180, 2.3.1.41
   Octanoyl-ACP + Malonyl-acyl-carrierprotein- -> CO2 + 3-oxodecanoyl-acp + ACP  (cytosol_0)
   Genes: (((fig|391774.8.peg.869) or (fig|391774.8.peg.2067)) and (fig|391774.8.peg.2064)) or (fig|391774.8.peg.1448)

18. (3R)-3-Hydroxydecanoyl-[acyl-carrier-protein]:NADP+ oxidoreductase (rxn05338_c0), EC 1.1.1.100, 2.3.1.85, 2.3.1.86
   NADP + (R)-3-Hydroxydecanoyl-[acyl-carrier protein] <-> NADPH + H+ + 3-oxodecanoyl-acp  (cytosol_0)
   Genes: (fig|391774.8.peg.2065) or (fig|391774.8.peg.871) or (fig|391774.8.peg.404)

19. Decanoyl acyl carrier protein malonyl CoA C acyltransferasedecarboxylating oxoacyl and enoyl reducing (rxn05327_c0), EC 1.3.1.9, 2.3.1.86
   NADH + 2 H+ + (2E)-Decenoyl-[acp] -> NAD + Decanoyl-ACP  (cytosol_0)
   Genes: fig|391774.8.peg.2407

20. Butyryl acyl carrier protein malonyl CoA C acyltransferasedecarboxylating oxoacyl and enoyl reducing (rxn05322_c0), EC 1.3.1.9, 2.3.1.86
   NADH + 2 H+ + But-2-enoyl-[acyl-carrier protein] -> NAD + Butyryl-ACP  (cytosol_0)
   Genes: fig|391774.8.peg.2407

21. rxn07579 (rxn07579_c0), EC 1.3.1.-, 1.3.1.9
   NADH + H+ + (2E)-Octadecenoyl-[acp] <-> NAD + Stearoyl-[acyl-carrier protein]  (cytosol_0)
   Genes: fig|391774.8.peg.2407

22. Octanoyl acyl carrier protein malonyl CoA C acyltransferasedecarboxylating oxoacyl and enoyl reducing (rxn05325_c0), EC 1.3.1.9, 2.3.1.86
   NADH + H+ + (2E)-Octenoyl-[acp] -> NAD + Octanoyl-ACP  (cytosol_0)
   Genes: fig|391774.8.peg.2407

23. Palmitate:CoA ligase (AMP-forming) (rxn00947_c0), EC 6.2.1.3
   ATP + CoA + Palmitate -> PPi + AMP + H+ + Palmitoyl-CoA  (cytosol_0)
   Genes: (fig|391774.8.peg.473) or (fig|391774.8.peg.419) or (fig|391774.8.peg.1834)

24. Hexadecanoyl acyl carrier protein malonyl CoA C acyltransferasedecarboxylating oxoacyl and enoyl reducing (rxn05328_c0), EC 1.3.1.9, 2.3.1.86
   NADH + H+ + (2E)-Hexadecenoyl-[acp] -> NAD + hexadecanoyl-acp  (cytosol_0)
   Genes: fig|391774.8.peg.2407

25. Tetradecanoyl acyl carrier protein malonyl CoA C acyltransferasedecarboxylating oxoacyl and enoyl reducing (rxn05323_c0), EC 1.3.1.9, 2.3.1.86
   NADH + 2 H+ + (2E)-Tetradecenoyl-[acp] -> NAD + Myristoyl-ACP  (cytosol_0)
   Genes: fig|391774.8.peg.2407

26. Hexanoyl acyl carrier protein malonyl CoA C acyltransferasedecarboxylating oxoacyl and enoyl reducing (rxn05326_c0), EC 1.3.1.9, 2.3.1.86
   NADH + H+ + (2E)-Hexenoyl-[acp] -> NAD + Hexanoyl-ACP  (cytosol_0)
   Genes: fig|391774.8.peg.2407